A KEGG organism pathway
Organism: Pseudomonas sp. CCOS 191 (Prokaryotes > Bacteria > other Gammaproteobacteria > Pseudomonas) (part 2 of 3)
The steps and any description are KEGG's general ones. This genome's genes are matched to them by orthology.

## Reaction sequence 18
Step 3: Amylose <=> Starch (R02110, EC 2.4.1.18). Catalysed by 1,4-alpha-glucan branching enzyme: glgB (CCOS191_3455).
Step 4: Starch <=> Maltodextrin. Starch + n H2O <=> (n+1) Maltodextrin (R11261, EC 3.2.1.68). Catalysed by isoamylase: glgX (CCOS191_3452).
Step 5: Maltodextrin <=> 1-alpha-D-[(1->4)-alpha-D-Glucosyl](n-1)-alpha-D-glucopyranoside (R01824, EC 5.4.99.15). Catalysed by (1->4)-alpha-D-glucan 1-alpha-D-glucosylmutase: CCOS191_3450.
Step 6: 1-alpha-D-[(1->4)-alpha-D-Glucosyl](n-1)-alpha-D-glucopyranoside <=> alpha,alpha-Trehalose. 1-alpha-D-[(1->4)-alpha-D-Glucosyl](n-1)-alpha-D-glucopyranoside + H2O <=> alpha,alpha-Trehalose + Maltodextrin (R11256, EC 3.2.1.141). Catalysed by maltooligosyltrehalose trehalohydrolase: CCOS191_3448.

## Reaction sequence 19 (genes listed for only part of it)
Step 1: Ammonia <=> L-Glutamine. ATP + L-Glutamate + Ammonia <=> ADP + Orthophosphate + L-Glutamine (R00253, EC 6.3.1.2). Catalysed by glutamine synthetase: puuA1 (CCOS191_0226), CCOS191_0227, glnA (CCOS191_0439), CCOS191_1454, CCOS191_2822, CCOS191_3329, CCOS191_3928, puuA2 (CCOS191_5193).
Step 2: L-Glutamine <=> Carbamoyl phosphate. 2 ATP + L-Glutamine + HCO3- + H2O <=> 2 ADP + Orthophosphate + L-Glutamate + Carbamoyl phosphate (R00575, EC 6.3.5.5). Catalysed by carbamoyl-phosphate synthase large subunit: carB (CCOS191_0680); carbamoyl-phosphate synthase small subunit: carA (CCOS191_0679).
Step 3: Carbamoyl phosphate <=> L-Citrulline. Carbamoyl phosphate + L-Ornithine <=> Orthophosphate + L-Citrulline (R01398, EC 2.1.3.3). Catalysed by ornithine carbamoyltransferase: arcB1 (CCOS191_1005), argF (CCOS191_1193).
Step 4: L-Citrulline <=> N-(L-Arginino)succinate. ATP + L-Citrulline + L-Aspartate <=> AMP + Diphosphate + N-(L-Arginino)succinate (R01954, EC 6.3.4.5). Catalysed by argininosuccinate synthase: argG (CCOS191_1202).
Step 5: N-(L-Arginino)succinate <=> L-Arginine. N-(L-Arginino)succinate <=> Fumarate + L-Arginine (R01086, EC 4.3.2.1). Catalysed by argininosuccinate lyase: argH (CCOS191_0155).
Step 6: L-Arginine <=> CO2 + Ammonia. Reaction R13308. No gene is listed for this step.

## Reaction sequence 20 (genes listed for only part of it)
Step 1: L-Valine <=> 3-Methyl-2-oxobutanoic acid. Reaction R01214 (ilvE), as in step 5 of reaction sequence 1.
Step 2: 3-Methyl-2-oxobutanoic acid <=> 2-Dehydropantoate. 5,10-Methylenetetrahydrofolate + 3-Methyl-2-oxobutanoic acid + H2O <=> Tetrahydrofolate + 2-Dehydropantoate (R01226, EC 2.1.2.11). Catalysed by 3-methyl-2-oxobutanoate hydroxymethyltransferase: panB (CCOS191_0707), panB1 (CCOS191_2819).
Step 3: 2-Dehydropantoate <=> (R)-Pantoate. (R)-Pantoate + NADP+ <=> 2-Dehydropantoate + NADPH + H+ (R02472, EC 1.1.1.169). Catalysed by 2-dehydropantoate 2-reductase: CCOS191_1790, panE (CCOS191_4377).
Step 4: New starting compound: L-Aspartate <=> beta-Alanine. Reaction R00489. No gene is listed for this step.
Step 5: (R)-Pantoate + beta-Alanine <=> Pantothenate. ATP + (R)-Pantoate + beta-Alanine <=> AMP + Diphosphate + Pantothenate (R02473, EC 6.3.2.1). Catalysed by pantoate--beta-alanine ligase: panC (CCOS191_0706).

## Reaction sequence 21
Step 1: Dimethylallyl diphosphate + Isopentenyl diphosphate <=> Geranyl diphosphate. Dimethylallyl diphosphate + Isopentenyl diphosphate <=> Diphosphate + Geranyl diphosphate (R01658, EC 2.5.1.1). Catalysed by geranylgeranyl diphosphate synthase, type II: ispA (CCOS191_4797).
Step 2: Geranyl diphosphate + Isopentenyl diphosphate <=> trans,trans-Farnesyl diphosphate. Geranyl diphosphate + Isopentenyl diphosphate <=> Diphosphate + trans,trans-Farnesyl diphosphate (R02003, EC 2.5.1.10). Catalysed by geranylgeranyl diphosphate synthase, type II: ispA.
Step 3: trans,trans-Farnesyl diphosphate + Isopentenyl diphosphate <=> Geranylgeranyl diphosphate. trans,trans-Farnesyl diphosphate + Isopentenyl diphosphate <=> Diphosphate + Geranylgeranyl diphosphate (R02061, EC 2.5.1.29). Catalysed by geranylgeranyl diphosphate synthase, type II: ispA.

## Reaction sequence 22 (genes listed for only part of it)
Step 1: Lycopene <=> gamma-Carotene. Reaction R05341. No gene is listed for this step.
Step 2: gamma-Carotene <=> beta-Carotene. Reaction R03824. No gene is listed for this step.
Step 3: beta-Carotene <=> beta-Cryptoxanthin. beta-Carotene + 2 Reduced ferredoxin + H+ + Oxygen <=> beta-Cryptoxanthin + 2 Oxidized ferredoxin + H2O (R07558, EC 1.14.15.24). Catalysed by beta-carotene 3-hydroxylase: CCOS191_2477.
Step 4: beta-Cryptoxanthin <=> Zeaxanthin. beta-Cryptoxanthin + 2 Reduced ferredoxin + H+ + Oxygen <=> Zeaxanthin + 2 Oxidized ferredoxin + H2O (R07559, EC 1.14.15.24). Catalysed by beta-carotene 3-hydroxylase: CCOS191_2477.

## Further reactions
3-Oxo-OPC8-CoA <=> OPC6-CoA. OPC6-CoA + Acetyl-CoA <=> CoA + 3-Oxo-OPC8-CoA (R07891, EC 2.3.1.16). Catalysed by acetyl-CoA acyltransferase: fadA (CCOS191_3590).
3-Oxo-OPC6-CoA <=> OPC4-CoA. OPC4-CoA + Acetyl-CoA <=> CoA + 3-Oxo-OPC6-CoA (R07895, EC 2.3.1.16). Catalysed by acetyl-CoA acyltransferase: fadA.
3-Oxo-OPC4-CoA <=> (+)-7-Isojasmonic acid CoA. (+)-7-Isojasmonic acid CoA + Acetyl-CoA <=> CoA + 3-Oxo-OPC4-CoA (R07899, EC 2.3.1.16). Catalysed by acetyl-CoA acyltransferase: fadA.
Acetyl-CoA <=> Acetoacetyl-CoA. 2 Acetyl-CoA <=> CoA + Acetoacetyl-CoA (R00238, EC 2.3.1.16, 2.3.1.9). Catalysed by acetyl-CoA C-acetyltransferase: CCOS191_0794, atoB (CCOS191_0869), CCOS191_1700, CCOS191_2274, bktB (CCOS191_2956); acetyl-CoA acyltransferase: fadA.
Acetoacetyl-CoA + Acetyl-CoA <=> (S)-3-Hydroxy-3-methylglutaryl-CoA. (S)-3-Hydroxy-3-methylglutaryl-CoA + CoA <=> Acetyl-CoA + H2O + Acetoacetyl-CoA (R01978, EC 2.3.3.10). Catalysed by hydroxymethylglutaryl-CoA synthase: CCOS191_3735.
trans-Anhydromevalonate 5-phosphate <=> Isopentenyl phosphate. trans-Anhydromevalonate 5-phosphate <=> Isopentenyl phosphate + CO2 (R12895, EC 4.1.1.126). Catalysed by flavin prenyltransferase: CCOS191_4773.
Chorismate <=> Isochorismate (R01717, EC 5.4.4.2). Catalysed by isochorismate synthase: entC (CCOS191_2631).
2-Phosphoglycolate <=> Glycolate. 2-Phosphoglycolate + H2O <=> Glycolate + Orthophosphate (R01334, EC 3.1.3.18). Catalysed by phosphoglycolate phosphatase: CCOS191_0050, CCOS191_3772, CCOS191_4906.
Glycolate + Oxygen <=> Glyoxylate + Hydrogen peroxide (R00475, EC 1.1.3.15). Catalysed by glycolate dehydrogenase FAD-linked subunit: glcD (CCOS191_2988); glycolate dehydrogenase FAD-binding subunit: glcE (CCOS191_2989); glycolate dehydrogenase iron-sulfur subunit: glcF (CCOS191_2990).
Hydrogen peroxide <=> Oxygen. 2 Hydrogen peroxide <=> Oxygen + 2 H2O (R00009, EC 1.11.1.6). Catalysed by catalase: katE (CCOS191_0072), CCOS191_2961, katA (CCOS191_4841).
Glycine <=> L-Serine. 5,10-Methylenetetrahydrofolate + Glycine + H2O <=> Tetrahydrofolate + L-Serine (R00945, EC 2.1.2.1). Catalysed by glycine hydroxymethyltransferase: glyA2 (CCOS191_4643), glyA1 (CCOS191_5005).
Hydroxypyruvate <=> D-Glycerate. D-Glycerate + NAD+ <=> Hydroxypyruvate + NADH + H+ (R01388, EC 1.1.1.29, 1.1.1.81). Catalysed by glycerate dehydrogenase: hprA (CCOS191_4539); glyoxylate/hydroxypyruvate/2-ketogluconate reductase: ghrB1 (CCOS191_0886).
Hydroxypyruvate <=> D-Glycerate. D-Glycerate + NADP+ <=> Hydroxypyruvate + NADPH + H+ (R01392, EC 1.1.1.79, 1.1.1.81). Catalysed by glyoxylate/hydroxypyruvate/2-ketogluconate reductase: ghrB1.
Glycine <=> Ammonia. Glycine + Tetrahydrofolate + NAD+ <=> 5,10-Methylenetetrahydrofolate + Ammonia + CO2 + NADH + H+ (R01221, EC 1.4.1.27). Catalysed by glycine cleavage system P protein (glycine dehydrogenase): gcvP2 (CCOS191_0218), gcvP1 (CCOS191_1000); dihydrolipoyl dehydrogenase: lpdV (CCOS191_1449), lpdG (CCOS191_1619), lpd3 (CCOS191_5262); glycine cleavage system T protein (aminomethyltransferase): gcvT1 (CCOS191_0216), gcvT2 (CCOS191_0998); glycine cleavage system H protein: gcvH2 (CCOS191_0217), gcvH1 (CCOS191_1001).
Demethylmenaquinol <=> Menaquinol. Demethylmenaquinol + S-Adenosyl-L-methionine <=> Menaquinol + S-Adenosyl-L-homocysteine (R09736, EC 2.1.1.163). Catalysed by demethylmenaquinone methyltransferase / 2-methoxy-6-polyprenyl-1,4-benzoquinol methylase: ubiE.
D-Fructose 6-phosphate <=> D-Mannose 6-phosphate. D-Mannose 6-phosphate <=> D-Fructose 6-phosphate (R00772, EC 5.3.1.8). Catalysed by mannose-1-phosphate guanylyltransferase / mannose-6-phosphate isomerase: algA (CCOS191_0901), manC (CCOS191_3602).
D-Mannose 6-phosphate <=> D-Mannose 1-phosphate (R01818, EC 5.4.2.8). Catalysed by phosphomannomutase / phosphoglucomutase: algC (CCOS191_5182).
D-Mannose 1-phosphate <=> GDP-mannose. GTP + D-Mannose 1-phosphate <=> Diphosphate + GDP-mannose (R00885, EC 2.7.7.13). Catalysed by mannose-1-phosphate guanylyltransferase / mannose-6-phosphate isomerase: algA, manC.
Anthraniloyl-CoA <=> 2-Methylquinolin-4-ol. Anthraniloyl-CoA + 2 Malonyl-CoA <=> 2-Methylquinolin-4-ol + 3 CO2 + 3 CoA (R12049, EC 2.3.1.-). Catalysed by acyl carrier protein: CCOS191_0412, CCOS191_0413, CCOS191_3459, CCOS191_3764, CCOS191_4039.
Indoleglycerol phosphate <=> Indole. Indoleglycerol phosphate <=> Indole + D-Glyceraldehyde 3-phosphate (R02340, EC 4.2.1.20). Catalysed by tryptophan synthase alpha chain: trpA; tryptophan synthase beta chain: trpB.
L-Methionine <=> S-Adenosyl-L-methionine. Orthophosphate + Diphosphate + S-Adenosyl-L-methionine <=> ATP + L-Methionine + H2O (R00177, EC 2.5.1.6). Catalysed by S-adenosylmethionine synthetase: metK (CCOS191_0522).
L-4-Hydroxyphenylglycine + L-Arginine + L-Serine <=> Nocardicin G. 5 ATP + 3 L-4-Hydroxyphenylglycine + L-Arginine + L-Serine + H2O <=> 5 AMP + 5 Diphosphate + Nocardicin G + L-4-Hydroxyphenylglycyl-L-arginine (R10880). Catalysed by MbtH protein: CCOS191_2166.
L-Tryptophan <=> Tryptamine. L-Tryptophan <=> Tryptamine + CO2 (R00685, EC 4.1.1.105, 4.1.1.28). Catalysed by aromatic-L-amino-acid/L-tryptophan decarboxylase: ELI5 (CCOS191_3137).
alpha-Carotene <=> Zeinoxanthin. alpha-Carotene + 2 Reduced ferredoxin + H+ + Oxygen <=> Zeinoxanthin + 2 Oxidized ferredoxin + H2O (R07530, EC 1.14.15.24). Catalysed by beta-carotene 3-hydroxylase: CCOS191_2477.
Canthaxanthin <=> Phoenicoxanthin. Canthaxanthin + 2 Reduced ferredoxin + H+ + Oxygen <=> Phoenicoxanthin + 2 Oxidized ferredoxin + H2O (R07568, EC 1.14.15.24). Catalysed by beta-carotene 3-hydroxylase: CCOS191_2477.
Phoenicoxanthin <=> Astaxanthin. Phoenicoxanthin + 2 Reduced ferredoxin + H+ + Oxygen <=> Astaxanthin + 2 Oxidized ferredoxin + H2O (R07572, EC 1.14.15.24). Catalysed by beta-carotene 3-hydroxylase: CCOS191_2477.
L-Arogenate <=> L-Phenylalanine. L-Arogenate <=> L-Phenylalanine + H2O + CO2 (R00691, EC 4.2.1.51). Catalysed by chorismate mutase / prephenate dehydratase: pheA.
3-Dehydroshikimate <=> 3,4-Dihydroxybenzoate. 3-Dehydroshikimate <=> 3,4-Dihydroxybenzoate + H2O (R01627, EC 4.2.1.118). Catalysed by 3-dehydroshikimate dehydratase: CCOS191_3122.
Cadaverine => N-Hydroxycadaverine. Cadaverine + FADH2 + Oxygen <=> N-Hydroxycadaverine + FAD + H2O (R13598, EC 1.14.13.-). Catalysed by putrescine/cadaverine/1,3-diaminopropane N-hydroxylase: rhbE (CCOS191_2629).
L-Glutamate + L-Cysteine => gamma-L-Glutamyl-L-cysteine. ATP + L-Glutamate + L-Cysteine <=> ADP + Orthophosphate + gamma-L-Glutamyl-L-cysteine (R00894, EC 6.3.2.2). Catalysed by glutamate---cysteine ligase: gshA (CCOS191_5091).
trans,trans-Farnesyl diphosphate <=> di-trans,poly-cis-Undecaprenyl diphosphate. trans,trans-Farnesyl diphosphate + 8 Isopentenyl diphosphate <=> di-trans,poly-cis-Undecaprenyl diphosphate + 8 Diphosphate (R06447, EC 2.5.1.31). Catalysed by undecaprenyl diphosphate synthase: uppS (CCOS191_1120).
trans,trans-Farnesyl diphosphate <=> all-trans-Octaprenyl diphosphate. trans,trans-Farnesyl diphosphate + 5 Isopentenyl diphosphate <=> all-trans-Octaprenyl diphosphate + 5 Diphosphate (R09248, EC 2.5.1.90). Catalysed by octaprenyl-diphosphate synthase: ispB (CCOS191_4627).
Acyl-carrier protein + Malonyl-CoA <=> Malonyl-[acyl-carrier protein]. Malonyl-CoA + Acyl-carrier protein <=> CoA + Malonyl-[acyl-carrier protein] (R01626, EC 2.3.1.39). Catalysed by [acyl-carrier-protein] S-malonyltransferase: fabD (CCOS191_3766).
Acetyl-CoA <=> Malonyl-CoA. ATP + Acetyl-CoA + HCO3- <=> ADP + Orthophosphate + Malonyl-CoA (R00742, EC 6.4.1.2). Catalysed by acetyl-CoA carboxylase, biotin carboxylase subunit: accC1 (CCOS191_0751), accC2 (CCOS191_2254); acetyl-CoA carboxylase carboxyl transferase subunit alpha: accA (CCOS191_1132); acetyl-CoA carboxylase carboxyl transferase subunit beta: accD (CCOS191_3640); acetyl-CoA carboxylase biotin carboxyl carrier protein: accB (CCOS191_0752), CCOS191_2253.
Acetate <=> Acetyl-CoA. ATP + Acetate + CoA <=> AMP + Diphosphate + Acetyl-CoA (R00235, EC 6.2.1.1). Catalysed by acetyl-CoA synthetase: acsA2 (CCOS191_0704), acsA1b (CCOS191_1428), CCOS191_1698.
Propanoyl-CoA + Acetyl-CoA <=> 2-Methylacetoacetyl-CoA. Propanoyl-CoA + Acetyl-CoA <=> CoA + 2-Methylacetoacetyl-CoA (R00927, EC 2.3.1.16). Catalysed by acetyl-CoA acyltransferase: fadA.
cis-beta-D-Glucosyl-2-hydroxycinnamate <=> cis-2-Hydroxycinnamate. cis-beta-D-Glucosyl-2-hydroxycinnamate + H2O <=> cis-2-Hydroxycinnamate + D-Glucose (R04998, EC 3.2.1.21). Catalysed by beta-glucosidase: bglX (CCOS191_4242).
Acetaldehyde <=> Acetate. Acetaldehyde + NADP+ + H2O <=> Acetate + NADPH + H+ (R00711, EC 1.2.1.-). Catalysed by aldehyde dehydrogenase: aldA (CCOS191_4776).
Malonyl-CoA <=> Dodecanoyl-[acyl-carrier protein]. Malonyl-CoA + Acetyl-CoA <=> Dodecanoyl-[acyl-carrier protein] (R11671). Catalysed by 3-oxoacyl-[acyl-carrier protein] reductase: fabG1 (CCOS191_0399), CCOS191_0793, CCOS191_2765, fabG2 (CCOS191_3765), bdcA (CCOS191_3817), CCOS191_4011; [acyl-carrier-protein] S-malonyltransferase: fabD.
4-Hydroxybenzoyl-CoA <=> 4-Hydroxybenzoate. 4-Hydroxybenzoyl-CoA + H2O <=> 4-Hydroxybenzoate + CoA (R01301, EC 3.1.2.23). Catalysed by 4-hydroxybenzoyl-CoA thioesterase: CCOS191_4073.
L-Aspartate <=> Oxaloacetate. L-Aspartate + 2-Oxoglutarate <=> Oxaloacetate + L-Glutamate (R00355, EC 2.6.1.1). Catalysed by aspartate aminotransferase: phhC.
Oxaloacetate <=> Phosphoenolpyruvate. ATP + Oxaloacetate <=> ADP + Phosphoenolpyruvate + CO2 (R00341, EC 4.1.1.49). Catalysed by phosphoenolpyruvate carboxykinase (ATP): pckA (CCOS191_5081).
Pyruvate <=> Phosphoenolpyruvate. ATP + Pyruvate + H2O <=> AMP + Phosphoenolpyruvate + Orthophosphate (R00199, EC 2.7.9.2). Catalysed by pyruvate, water dikinase: ppsA (CCOS191_1591).
Pyruvate <=> Phosphoenolpyruvate. ATP + Pyruvate <=> ADP + Phosphoenolpyruvate (R00200, EC 2.7.1.40). Catalysed by pyruvate kinase: pyk (CCOS191_3722), pykA (CCOS191_4290).
Pyruvate <=> Acetyl-CoA. Pyruvate + CoA + NAD+ <=> Acetyl-CoA + CO2 + NADH + H+ (R00209, EC 1.2.1.104). Catalysed by pyruvate dehydrogenase E1 component: pdhA (CCOS191_4422), aceE (CCOS191_4985); dihydrolipoyl dehydrogenase: lpdV, lpdG, lpd3; pyruvate dehydrogenase E2 component (dihydrolipoyllysine-residue acetyltransferase): aceF (CCOS191_4986).
4-Coumarate <=> 4-Hydroxystyrene. 4-Coumarate <=> 4-Hydroxystyrene + CO2 (R02952, EC 4.1.1.102). Catalysed by flavin prenyltransferase: CCOS191_4773.
Sinapyl alcohol <=> Syringyl lignin (R03919, EC 1.11.1.21). Catalysed by catalase-peroxidase: katG (CCOS191_3089).
3,4-Dihydroxy-L-phenylalanine <=> Dopamine. 3,4-Dihydroxy-L-phenylalanine <=> Dopamine + CO2 (R02080, EC 4.1.1.28). Catalysed by aromatic-L-amino-acid/L-tryptophan decarboxylase: ELI5.
Dopamine <=> 3,4-Dihydroxyphenylacetaldehyde. Dopamine + H2O + Oxygen <=> 3,4-Dihydroxyphenylacetaldehyde + Ammonia + Hydrogen peroxide (R04300, EC 1.4.3.4). Catalysed by monoamine oxidase: CCOS191_0507, CCOS191_2646, CCOS191_3025, CCOS191_3034, CCOS191_3230, CCOS191_3239.
L-Tyrosine <=> 3-(4-Hydroxyphenyl)pyruvate. L-Tyrosine + 2-Oxoglutarate <=> 3-(4-Hydroxyphenyl)pyruvate + L-Glutamate (R00734, EC 2.6.1.1, 2.6.1.57, 2.6.1.9). Catalysed by aspartate aminotransferase: phhC; histidinol-phosphate aminotransferase: hisC; aromatic-amino-acid transaminase: aspC, tyrB.
L-Tyrosine <=> Tyramine. L-Tyrosine <=> Tyramine + CO2 (R00736, EC 4.1.1.28). Catalysed by aromatic-L-amino-acid/L-tryptophan decarboxylase: ELI5.
Coniferyl alcohol <=> Guaiacyl lignin (R02596, EC 1.11.1.21). Catalysed by catalase-peroxidase: katG.
4-Coumaryl alcohol <=> p-Hydroxyphenyl lignin (R04007, EC 1.11.1.21). Catalysed by catalase-peroxidase: katG.
Dimethylallyl diphosphate <=> tRNA containing 6-isopentenyladenosine. Dimethylallyl diphosphate + tRNA adenine <=> Diphosphate + tRNA containing 6-isopentenyladenosine (R01122, EC 2.5.1.75). Catalysed by tRNA dimethylallyltransferase: miaA (CCOS191_0592).
Dimethylallyl diphosphate <=> 1-Hydroxy-2-methyl-2-butenyl 4-diphosphate. Dimethylallyl diphosphate + 2 Oxidized ferredoxin + H2O <=> 1-Hydroxy-2-methyl-2-butenyl 4-diphosphate + 2 Reduced ferredoxin + 2 H+ (R08210, EC 1.17.7.4). Catalysed by 4-hydroxy-3-methylbut-2-en-1-yl diphosphate reductase: ispH.
Menaquinone <=> Menaquinol. Menaquinone + H+ + NADH <=> Menaquinol + NAD+ (R02964, EC 1.6.5.2). Catalysed by NAD(P)H dehydrogenase (quinone): CCOS191_2102; NAD(P)H dehydrogenase (quinone): CCOS191_1291.
Isochorismate <=> (2S,3S)-2,3-Dihydro-2,3-dihydroxybenzoate. Isochorismate + H2O <=> (2S,3S)-2,3-Dihydro-2,3-dihydroxybenzoate + Pyruvate (R03037, EC 3.3.2.1). Catalysed by bifunctional isochorismate lyase / aryl carrier protein: dhbB (CCOS191_2633).
(2S,3S)-2,3-Dihydro-2,3-dihydroxybenzoate <=> 2,3-Dihydroxybenzoate. (2S,3S)-2,3-Dihydro-2,3-dihydroxybenzoate + NAD+ <=> 2,3-Dihydroxybenzoate + NADH + H+ (R01505, EC 1.3.1.28). Catalysed by 2,3-dihydro-2,3-dihydroxybenzoate dehydrogenase: entA (CCOS191_2634).
2,3-Dihydroxybenzoate <=> Enterochelin. 6 ATP + 3 2,3-Dihydroxybenzoate + 3 L-Serine <=> Enterochelin + 6 AMP + 6 Diphosphate (R07644, EC 6.3.2.14). Catalysed by bifunctional isochorismate lyase / aryl carrier protein: dhbB; enterobactin synthetase component D / holo-[acyl-carrier protein] synthase: CCOS191_1280; 2,3-dihydroxybenzoate---[aryl-carrier protein] ligase: entE (CCOS191_2632).
Phylloquinol <=> Phylloquinone. Phylloquinone + NADH + H+ <=> Phylloquinol + NAD+ (R03816, EC 1.6.5.2). Catalysed by NAD(P)H dehydrogenase (quinone): CCOS191_2102; NAD(P)H dehydrogenase (quinone): CCOS191_1291.
Diacetyl <=> (S)-Acetoin. Diacetyl + NADH + H+ <=> (S)-Acetoin + NAD+ (R09078, EC 1.1.1.304). Catalysed by meso-butanediol dehydrogenase / (S,S)-butanediol dehydrogenase / diacetyl reductase: moaE1 (CCOS191_2764).
L-Valine <=> 3-Methyl-2-oxobutanoic acid. L-Valine + Pyruvate <=> 3-Methyl-2-oxobutanoic acid + L-Alanine (R01215, EC 2.6.1.66). Catalysed by alanine-synthesizing transaminase: alaA (CCOS191_3798).
L-Valine <=> 3-Methyl-2-oxobutanoic acid. L-Valine + H2O + NAD+ <=> 3-Methyl-2-oxobutanoic acid + Ammonia + NADH + H+ (R01434, EC 1.4.1.9). Catalysed by leucine dehydrogenase: ldh (CCOS191_4505).
L-Isoleucine <=> (S)-3-Methyl-2-oxopentanoic acid. L-Isoleucine + NAD+ + H2O <=> (S)-3-Methyl-2-oxopentanoic acid + Ammonia + NADH + H+ (R02196, EC 1.4.1.9). Catalysed by leucine dehydrogenase: ldh.
L-Histidine <=> Histamine. L-Histidine <=> Histamine + CO2 (R01167, EC 4.1.1.22). Catalysed by histidine decarboxylase: hdc (CCOS191_2635).
2-Oxoglutarate <=> Succinyl-CoA. 2-Oxoglutarate + CoA + NAD+ <=> Succinyl-CoA + CO2 + NADH + H+ (R08549, EC 1.2.1.105). Catalysed by 2-oxoglutarate dehydrogenase E1 component: sucA (CCOS191_1617); dihydrolipoyl dehydrogenase: lpdV, lpdG, lpd3; 2-oxoglutarate dehydrogenase E2 component (dihydrolipoamide succinyltransferase): sucB (CCOS191_1618).
L-Glutamate <=> 2-Oxoglutarate. 2 L-Glutamate + NADP+ <=> L-Glutamine + 2-Oxoglutarate + NADPH + H+ (R00114, EC 1.4.1.13). Catalysed by glutamate synthase (NADPH) large chain: gltB (CCOS191_0391); glutamate synthase (NADPH) small chain: gltD (CCOS191_0392).
L-Glutamate <=> L-Glutamyl 5-phosphate. ATP + L-Glutamate <=> ADP + L-Glutamyl 5-phosphate (R00239, EC 2.7.2.11). Catalysed by glutamate 5-kinase: proB (CCOS191_4623).
L-Glutamate <=> N-Acetyl-L-glutamate. Acetyl-CoA + L-Glutamate <=> CoA + N-Acetyl-L-glutamate (R00259, EC 2.3.1.1). Catalysed by glutamate N-acetyltransferase / amino-acid N-acetyltransferase: argJ (CCOS191_4384); amino-acid N-acetyltransferase: argA (CCOS191_0225).
N-Acetyl-L-glutamate <=> N-Acetyl-L-glutamate 5-phosphate. ATP + N-Acetyl-L-glutamate <=> ADP + N-Acetyl-L-glutamate 5-phosphate (R02649, EC 2.7.2.8). Catalysed by acetylglutamate kinase: argB (CCOS191_5183).
L-Glutamate + L-Aspartate 4-semialdehyde <=> 2-Oxoglutarate + L-2,4-Diaminobutanoate (R06977, EC 2.6.1.76). Catalysed by diaminobutyrate-2-oxoglutarate transaminase: ectB (CCOS191_2906), rhbA (CCOS191_3659).
Uroporphyrinogen I <=> Coproporphyrinogen I. Uroporphyrinogen I <=> Coproporphyrinogen I + 4 CO2 (R04972, EC 4.1.1.37). Catalysed by uroporphyrinogen decarboxylase: hemE.
Protoporphyrin <=> Magnesium protoporphyrin. ATP + Protoporphyrin + Magnesium cation + H2O <=> ADP + Orthophosphate + Magnesium protoporphyrin + 2 H+ (R03877, EC 6.6.1.1). Catalysed by magnesium chelatase subunit I: CCOS191_2298.
Heme <=> Heme O. Heme + H2O + trans,trans-Farnesyl diphosphate <=> Heme O + Diphosphate (R07411, EC 2.5.1.141). Catalysed by heme o synthase: cyoE1 (CCOS191_0067), cyoE2 (CCOS191_4461).
Heme O <=> Heme A. Heme O + H2O + 2 Acceptor <=> Heme A + 2 Reduced acceptor (R07412, EC 1.17.99.9). Catalysed by heme a synthase: CCOS191_0066.
Heme <=> Biliverdin-IX-delta. Heme + 3 Reduced acceptor + 3 Oxygen <=> Biliverdin-IX-delta + CO + Fe2+ + 3 Acceptor + 3 H2O (R11816, EC 1.14.99.58). Catalysed by heme oxygenase (biliverdin-IX-beta and delta-forming): CCOS191_1010; heme oxygenase (biliverdin-IX-beta and delta-forming): CCOS191_4370.
3-Phospho-D-glycerate <=> 3-Phospho-D-glyceroyl phosphate. ATP + 3-Phospho-D-glycerate <=> ADP + 3-Phospho-D-glyceroyl phosphate (R01512, EC 2.7.2.3). Catalysed by phosphoglycerate kinase: pgk (CCOS191_0526).
3-Phospho-D-glycerate <=> 3-Phosphonooxypyruvate. 3-Phospho-D-glycerate + NAD+ <=> 3-Phosphonooxypyruvate + NADH + H+ (R01513, EC 1.1.1.95). Catalysed by D-3-phosphoglycerate dehydrogenase / 2-oxoglutarate reductase: serA (CCOS191_0263).
Glycine <=> Hydrogen cyanide. Glycine + 2 Acceptor <=> Hydrogen cyanide + CO2 + 2 Reduced acceptor (R05704, EC 1.4.99.5). Catalysed by hydrogen cyanide synthase HcnA: hcnA (CCOS191_5265); hydrogen cyanide synthase HcnB: hcnB (CCOS191_5264); hydrogen cyanide synthase HcnC: hcnC (CCOS191_5263).
L-Serine <=> Pyruvate. L-Serine <=> Pyruvate + Ammonia (R00220, EC 4.3.1.17, 4.3.1.19). Catalysed by L-serine dehydratase: sdaA1 (CCOS191_0330), sdaA2 (CCOS191_0999), sdaA3 (CCOS191_2831); threonine dehydratase: ilvA1 (CCOS191_0269), ilvA2 (CCOS191_2858), CCOS191_3940; L-serine/L-threonine ammonia-lyase: Sdsl (CCOS191_3134).
L-Serine <=> O-Phospho-L-serine. O-Phospho-L-serine + H2O <=> L-Serine + Orthophosphate (R00582, EC 3.1.3.3). Catalysed by phosphoserine phosphatase: CCOS191_0577.
O-Phospho-L-serine <=> 3-Phosphonooxypyruvate. O-Phospho-L-serine + 2-Oxoglutarate <=> 3-Phosphonooxypyruvate + L-Glutamate (R04173, EC 2.6.1.52). Catalysed by phosphoserine aminotransferase: serC (CCOS191_3882).
L-Cystathionine <=> L-Cysteine. L-Cystathionine + H2O <=> L-Cysteine + Ammonia + 2-Oxobutanoate (R01001, EC 4.4.1.1). Catalysed by cystathionine gamma-lyase: metC (CCOS191_3987), CCOS191_4038.
L-Homocysteine <=> L-Methionine. 5-Methyltetrahydrofolate + L-Homocysteine <=> Tetrahydrofolate + L-Methionine (R00946, EC 2.1.1.13). Catalysed by 5-methyltetrahydrofolate--homocysteine methyltransferase: metH (CCOS191_2939).
2-(2'-Methylthio)ethylmalic acid <=> 3-(2'-Methylthio)ethylmalic acid (R08620, EC 4.2.1.170). Catalysed by 3-isopropylmalate/(R)-2-methylmalate dehydratase large subunit: leuC.
2-Oxo-5-methylthiopentanoic acid <=> Homomethionine. 2-Oxo-5-methylthiopentanoic acid + L-Amino acid <=> Homomethionine + 2-Oxo acid (R08622, EC 2.6.1.-). Catalysed by branched-chain amino acid aminotransferase: ilvE.
L-Homocysteine <=> L-Methionine. 5-Methyltetrahydropteroyltri-L-glutamate + L-Homocysteine <=> Tetrahydropteroyltri-L-glutamate + L-Methionine (R04405, EC 2.1.1.14). Catalysed by 5-methyltetrahydropteroyltriglutamate--homocysteine methyltransferase: metE (CCOS191_0865), CCOS191_3497.
D-Glycerate <=> 2-Phospho-D-glycerate. D-Glycerate + ATP <=> 2-Phospho-D-glycerate + ADP (R08572, EC 2.7.1.165). Catalysed by glycerate 2-kinase: glxK (CCOS191_2228); glycerate 2-kinase: ttuD (CCOS191_3721).
2-Phospho-D-glycerate <=> Phosphoenolpyruvate. 2-Phospho-D-glycerate <=> Phosphoenolpyruvate + H2O (R00658, EC 4.2.1.11). Catalysed by enolase 1/2/3: eno (CCOS191_1136).
2-Phospho-D-glycerate <=> 3-Phospho-D-glycerate (R01518, EC 5.4.2.12). Catalysed by 2,3-bisphosphoglycerate-independent phosphoglycerate mutase: gpmI (CCOS191_0430).
Ammonia <=> Carbamoyl phosphate. ATP + Ammonia + HCO3- <=> ADP + Carbamoyl phosphate + H2O (R00150, EC 2.7.2.2). Catalysed by carbamate kinase: arcC (CCOS191_1004).
Ammonia <=> L-Glutamine. L-Glutamine + H2O <=> L-Glutamate + Ammonia (R00256, EC 3.5.1.2, 3.5.1.38, 6.3.5.5). Catalysed by glutaminase: glsA (CCOS191_3416); carbamoyl-phosphate synthase large subunit: carB; carbamoyl-phosphate synthase small subunit: carA; glutamin-(asparagin-)ase: ansB (CCOS191_2092).
L-Proline <=> (S)-1-Pyrroline-5-carboxylate. L-Proline + NAD+ <=> (S)-1-Pyrroline-5-carboxylate + NADH + H+ (R01248, EC 1.5.1.2). Catalysed by pyrroline-5-carboxylate reductase: proC (CCOS191_0371).
L-Proline <=> (S)-1-Pyrroline-5-carboxylate. L-Proline + NADP+ <=> (S)-1-Pyrroline-5-carboxylate + NADPH + H+ (R01251, EC 1.5.1.2). Catalysed by pyrroline-5-carboxylate reductase: proC.
L-Proline <=> (S)-1-Pyrroline-5-carboxylate. L-Proline + Quinone <=> (S)-1-Pyrroline-5-carboxylate + Hydroquinone (R01253, EC 1.5.5.2). Catalysed by RHH-type transcriptional regulator, proline utilization regulon repressor / proline dehydrogenase / delta 1-pyrroline-5-carboxylate dehydrogenase: putA (CCOS191_0544).
ATP + Glycerol <=> ADP + sn-Glycerol 3-phosphate (R00847, EC 2.7.1.30). Catalysed by glycerol kinase: glpK (CCOS191_1188).
Links Triacylglycerol and 1,2-Diacyl-sn-glycerol. Triacylglycerol + H2O <=> 1,2-Diacyl-sn-glycerol + Fatty acid (R02250, EC 3.1.1.3). Catalysed by triacylglycerol lipase: CCOS191_0628.
CDP-diacylglycerol <=> Phosphatidylserine. CDP-diacylglycerol + L-Serine <=> CMP + Phosphatidylserine (R01800, EC 2.7.8.8). Catalysed by CDP-diacylglycerol---serine O-phosphatidyltransferase: CCOS191_0731.
Phosphatidylserine <=> Phosphatidylethanolamine. Phosphatidylserine <=> Phosphatidylethanolamine + CO2 (R02055, EC 4.1.1.65). Catalysed by phosphatidylserine decarboxylase: psd (CCOS191_0578).
Phosphatidate <=> CDP-diacylglycerol. CTP + Phosphatidate <=> Diphosphate + CDP-diacylglycerol (R01799, EC 2.7.7.41). Catalysed by phosphatidate cytidylyltransferase: cdsA (CCOS191_1121), CCOS191_4679.
Phosphatidate <=> 1-Acyl-sn-glycerol 3-phosphate. Phosphatidate + CoA <=> 1-Acyl-sn-glycerol 3-phosphate + Acyl-CoA (R02241, EC 2.3.1.51). Catalysed by 1-acyl-sn-glycerol-3-phosphate acyltransferase: CCOS191_0014, CCOS191_3828.
1,2-Diacyl-sn-glycerol <=> Phosphatidate. ATP + 1,2-Diacyl-sn-glycerol <=> ADP + Phosphatidate (R02240, EC 2.7.1.107). Catalysed by diacylglycerol kinase (ATP): dgkA (CCOS191_4100).
ADP <=> ATP. ATP + NDP <=> ADP + Nucleoside triphosphate (R00331, EC 2.7.4.6). Catalysed by nucleoside-diphosphate kinase: ndk (CCOS191_0938).
L-Glutamate 5-semialdehyde <=> L-Glutamyl 5-phosphate. L-Glutamate 5-semialdehyde + Orthophosphate + NADP+ <=> L-Glutamyl 5-phosphate + NADPH + H+ (R03313, EC 1.2.1.41). Catalysed by glutamate-5-semialdehyde dehydrogenase: proA (CCOS191_4763).
N-Acetyl-L-glutamate 5-semialdehyde <=> N-Acetyl-L-glutamate 5-phosphate. N-Acetyl-L-glutamate 5-semialdehyde + Orthophosphate + NADP+ <=> N-Acetyl-L-glutamate 5-phosphate + NADPH + H+ (R03443, EC 1.2.1.38). Catalysed by N-acetyl-gamma-glutamyl-phosphate reductase: argC2 (CCOS191_2221), argC (CCOS191_4890).
L-Ornithine <=> Putrescine. L-Ornithine <=> Putrescine + CO2 (R00670, EC 4.1.1.17). Catalysed by ornithine decarboxylase: CCOS191_0953.

Name of this pathway: Biosynthesis of secondary metabolites - Pseudomonas sp. CCOS 191
KEGG pathway psec01110
